Cholesterol metabolism in Streptococcus agalactiae MRI Z1 012
Subsystem of AGORA2 Streptococcus agalactiae MRI Z1 012, a genome-scale metabolic model of Streptococcus agalactiae MRI Z1 012, version 2.01. It holds 4 reactions and 3 genes.

1. Dimethylallyltranstransferase, EC 2.5.1.1
   Dimethylallyl diphosphate + Isopentenyl diphosphate -> Geranyl diphosphate + Diphosphate  (cytosol)
   Genes: SAG0139_RS113635 and unknown genes

2. Geranyltranstransferase, EC 2.5.1.10
   Geranyl diphosphate + Isopentenyl diphosphate -> Farnesyl diphosphate + Diphosphate  (cytosol)
   Genes: (SAG0139_RS113635 and unknown genes or SAG0139_RS113635

3. Farnesyltranstransferase, EC 2.5.1.29
   Farnesyl diphosphate + Isopentenyl diphosphate -> 2-trans,6-trans,10-trans-geranylgeranyl diphosphate(3-) + Diphosphate  (cytosol)
   Genes: SAG0139_RS111430

4. Farnesyltranstransferase (Trans, Trans, Cis-Geranylgeranyl Diphosphate-Generating), EC 2.5.1.-
   Farnesyl diphosphate + Isopentenyl diphosphate -> Diphosphate + trans,trans,cis-Geranylgeranyl diphosphate  (cytosol)
   Genes: SAG0139_RS112775

Genes: SAG0139_RS113635, SAG0139_RS111430, SAG0139_RS112775